A KEGG organism pathway
Organism: Campylobacter jejuni subsp. jejuni 35925B2 (Prokaryotes > Bacteria > Campylobacterota > Campylobacter)
Projected from a reference pathway through KEGG orthologs, so not all of it need apply to this organism.

## Reaction sequence 1
1) IMP => Xanthosine 5'-phosphate. IMP + NAD+ + H2O <=> Xanthosine 5'-phosphate + NADH + H+ (R01130, EC 1.1.1.205). Catalysed by IMP dehydrogenase: guaB (UC78_1015).
2) Xanthosine 5'-phosphate => GMP. ATP + Xanthosine 5'-phosphate + Ammonia <=> AMP + Diphosphate + GMP (R01230, EC 6.3.5.2). Catalysed by GMP synthase (glutamine-hydrolysing): guaA (UC78_1200). Alternatively: ATP + Xanthosine 5'-phosphate + L-Glutamine + H2O <=> AMP + Diphosphate + GMP + L-Glutamate (R01231, EC 6.3.5.2). Catalysed by GMP synthase (glutamine-hydrolysing): guaA.
3) GMP <=> GDP. ATP + GMP <=> ADP + GDP (R00332, EC 2.7.4.8). Catalysed by guanylate kinase: gmk (UC78_1128).
4) GDP <=> GTP. ATP + GDP <=> ADP + GTP (R00330, EC 2.7.4.6). Catalysed by nucleoside-diphosphate kinase: ndk (UC78_0321).

## Reaction sequence 2
1) IMP => N6-(1,2-Dicarboxyethyl)-AMP. GTP + IMP + L-Aspartate <=> GDP + Orthophosphate + N6-(1,2-Dicarboxyethyl)-AMP (R01135, EC 6.3.4.4). Catalysed by adenylosuccinate synthase: purA (UC78_1430).
2) N6-(1,2-Dicarboxyethyl)-AMP => AMP. N6-(1,2-Dicarboxyethyl)-AMP <=> Fumarate + AMP (R01083, EC 4.3.2.2). Catalysed by adenylosuccinate lyase: purB (UC78_0022).
3) AMP <=> ADP. ATP + AMP <=> 2 ADP (R00127, EC 2.7.4.3). Catalysed by adenylate kinase: adk (UC78_0620).
4) ADP <=> ATP. ATP + NDP <=> ADP + Nucleoside triphosphate (R00331, EC 2.7.4.6). Catalysed by nucleoside-diphosphate kinase: ndk.

## Reaction sequence 3
1) ADP => dADP. dADP + Thioredoxin disulfide + H2O <=> Thioredoxin + ADP (R02017, EC 1.17.4.1). Catalysed by ribonucleoside-diphosphate reductase alpha chain: nrdA (UC78_0023); ribonucleoside-diphosphate reductase beta chain: nrdB (UC78_0220).
2) dADP <=> dATP. ATP + dADP <=> ADP + dATP (R01137, EC 2.7.4.6). Catalysed by nucleoside-diphosphate kinase: ndk.
3) New starting compound: GDP => dGDP. dGDP + Thioredoxin disulfide + H2O <=> GDP + Thioredoxin (R02019, EC 1.17.4.1). Catalysed by ribonucleoside-diphosphate reductase alpha chain: nrdA; ribonucleoside-diphosphate reductase beta chain: nrdB.
4) dGDP <=> dGTP. ATP + dGDP <=> ADP + dGTP (R01857, EC 2.7.4.6). Catalysed by nucleoside-diphosphate kinase: ndk.
5) New starting compound: CDP => dCDP. dCDP + Thioredoxin disulfide + H2O <=> Thioredoxin + CDP (R02024, EC 1.17.4.1). Catalysed by ribonucleoside-diphosphate reductase alpha chain: nrdA; ribonucleoside-diphosphate reductase beta chain: nrdB.
6) dCDP => dCTP. ATP + dCDP <=> ADP + dCTP (R02326, EC 2.7.4.6). Catalysed by nucleoside-diphosphate kinase: ndk.
7) New starting compound: UDP => dUDP. dUDP + Thioredoxin disulfide + H2O <=> Thioredoxin + UDP (R02018, EC 1.17.4.1). Catalysed by ribonucleoside-diphosphate reductase alpha chain: nrdA; ribonucleoside-diphosphate reductase beta chain: nrdB.
8) dUDP => dUTP. ATP + dUDP <=> ADP + dUTP (R02331, EC 2.7.4.6). Catalysed by nucleoside-diphosphate kinase: ndk.

## Reaction sequence 4 (genes listed for only part of it)
1) 5-Phospho-alpha-D-ribose 1-diphosphate + L-Glutamine => 5-Phosphoribosylamine. 5-Phosphoribosylamine + Diphosphate + L-Glutamate <=> L-Glutamine + 5-Phospho-alpha-D-ribose 1-diphosphate + H2O (R01072, EC 2.4.2.14). Catalysed by amidophosphoribosyltransferase: purF (UC78_0191).
2) 5-Phosphoribosylamine => 5'-Phosphoribosylglycinamide. ATP + 5-Phosphoribosylamine + Glycine <=> ADP + Orthophosphate + 5'-Phosphoribosylglycinamide (R04144, EC 6.3.4.13). Catalysed by phosphoribosylamine---glycine ligase: purD (UC78_1202).
3) 5'-Phosphoribosylglycinamide => 5'-Phosphoribosyl-N-formylglycinamide. 10-Formyltetrahydrofolate + 5'-Phosphoribosylglycinamide <=> Tetrahydrofolate + 5'-Phosphoribosyl-N-formylglycinamide (R04325, EC 2.1.2.2). Catalysed by phosphoribosylglycinamide formyltransferase 1: purN (UC78_0182).
4) 5'-Phosphoribosyl-N-formylglycinamide => 2-(Formamido)-N1-(5'-phosphoribosyl)acetamidine. ATP + 5'-Phosphoribosyl-N-formylglycinamide + L-Glutamine + H2O <=> ADP + Orthophosphate + 2-(Formamido)-N1-(5'-phosphoribosyl)acetamidine + L-Glutamate (R04463, EC 6.3.5.3). Catalysed by phosphoribosylformylglycinamidine synthase subunit PurS: UC78_0500; phosphoribosylformylglycinamidine synthase subunit PurQ / glutaminase: purQ (UC78_0501); phosphoribosylformylglycinamidine synthase subunit PurL: purL (UC78_0917).
5) 2-(Formamido)-N1-(5'-phosphoribosyl)acetamidine => Aminoimidazole ribotide. ATP + 2-(Formamido)-N1-(5'-phosphoribosyl)acetamidine <=> ADP + Orthophosphate + Aminoimidazole ribotide (R04208, EC 6.3.3.1). Catalysed by phosphoribosylformylglycinamidine cyclo-ligase: purM (UC78_1456).
6) Aminoimidazole ribotide => 5-Carboxyamino-1-(5-phospho-D-ribosyl)imidazole. Reaction R07404. No gene is listed for this step.
7) 5-Carboxyamino-1-(5-phospho-D-ribosyl)imidazole <=> 1-(5-Phospho-D-ribosyl)-5-amino-4-imidazolecarboxylate (R07405, EC 5.4.99.18). Catalysed by 5-(carboxyamino)imidazole ribonucleotide mutase: purE (UC78_0677).
8) 1-(5-Phospho-D-ribosyl)-5-amino-4-imidazolecarboxylate <=> 1-(5'-Phosphoribosyl)-5-amino-4-(N-succinocarboxamide)-imidazole. ATP + 1-(5-Phospho-D-ribosyl)-5-amino-4-imidazolecarboxylate + L-Aspartate <=> ADP + Orthophosphate + 1-(5'-Phosphoribosyl)-5-amino-4-(N-succinocarboxamide)-imidazole (R04591, EC 6.3.2.6). Catalysed by phosphoribosylaminoimidazole-succinocarboxamide synthase: purC (UC78_0499).
9) 1-(5'-Phosphoribosyl)-5-amino-4-(N-succinocarboxamide)-imidazole <=> 1-(5'-Phosphoribosyl)-5-amino-4-imidazolecarboxamide. 1-(5'-Phosphoribosyl)-5-amino-4-(N-succinocarboxamide)-imidazole <=> Fumarate + 1-(5'-Phosphoribosyl)-5-amino-4-imidazolecarboxamide (R04559, EC 4.3.2.2). Catalysed by adenylosuccinate lyase: purB.
10) 1-(5'-Phosphoribosyl)-5-amino-4-imidazolecarboxamide => 1-(5'-Phosphoribosyl)-5-formamido-4-imidazolecarboxamide. 10-Formyltetrahydrofolate + 1-(5'-Phosphoribosyl)-5-amino-4-imidazolecarboxamide <=> Tetrahydrofolate + 1-(5'-Phosphoribosyl)-5-formamido-4-imidazolecarboxamide (R04560, EC 2.1.2.3). Catalysed by phosphoribosylaminoimidazolecarboxamide formyltransferase / IMP cyclohydrolase: purH (UC78_0915).
11) 1-(5'-Phosphoribosyl)-5-formamido-4-imidazolecarboxamide <=> IMP. IMP + H2O <=> 1-(5'-Phosphoribosyl)-5-formamido-4-imidazolecarboxamide (R01127, EC 3.5.4.10). Catalysed by phosphoribosylaminoimidazolecarboxamide formyltransferase / IMP cyclohydrolase: purH.

## Reaction sequence 5 (genes listed for only part of it)
1) AMP => IMP. Reaction R00181. No gene is listed for this step.
2) IMP => Inosine. IMP + H2O <=> Inosine + Orthophosphate (R01126, EC 3.1.3.5). Catalysed by 5'/3'-nucleotidase: surE (UC78_0281).
3) From the substrate of step 1: AMP => Adenosine. AMP + H2O <=> Adenosine + Orthophosphate (R00183, EC 3.1.3.5). Catalysed by 5'/3'-nucleotidase: surE.
4) Adenosine => Inosine. Adenosine + H2O <=> Inosine + Ammonia (R01560, EC 3.5.4.4). Catalysed by purine-nucleoside/S-methyl-5'-thioadenosine phosphorylase / adenosine deaminase: UC78_1166.
5) Inosine <=> Hypoxanthine. Inosine + Orthophosphate <=> Hypoxanthine + alpha-D-Ribose 1-phosphate (R01863, EC 2.4.2.1). Catalysed by purine-nucleoside/S-methyl-5'-thioadenosine phosphorylase / adenosine deaminase: UC78_1166.
6) Hypoxanthine => Xanthine. Reaction R01768 or R01769. No gene is listed for this step.
7) Xanthine => Urate. Reaction R02103 or R02107. No gene is listed for this step.

## Reaction sequence 6 (genes listed for only part of it)
1) GMP => Guanosine. GMP + H2O <=> Guanosine + Orthophosphate (R01227, EC 3.1.3.5). Catalysed by 5'/3'-nucleotidase: surE.
2) Guanosine <=> Guanine. Guanosine + Orthophosphate <=> Guanine + alpha-D-Ribose 1-phosphate (R02147, EC 2.4.2.1). Catalysed by purine-nucleoside/S-methyl-5'-thioadenosine phosphorylase / adenosine deaminase: UC78_1166.
3) Guanine => Xanthine. Reaction R01676. No gene is listed for this step.
4) Xanthine => Urate. Reaction R02103 or R02107. No gene is listed for this step.

## Further reactions
  5-Hydroxyisourate => 5-Hydroxy-2-oxo-4-ureido-2,5-dihydro-1H-imidazole-5-carboxylate. 5-Hydroxyisourate + H2O <=> 5-Hydroxy-2-oxo-4-ureido-2,5-dihydro-1H-imidazole-5-carboxylate (R06601, EC 3.5.2.17). Catalysed by 5-hydroxyisourate hydrolase: hiuH (UC78_0690).
  D-Ribose 5-phosphate => 5-Phospho-alpha-D-ribose 1-diphosphate. ATP + D-Ribose 5-phosphate <=> AMP + 5-Phospho-alpha-D-ribose 1-diphosphate (R01049, EC 2.7.6.1). Catalysed by ribose-phosphate pyrophosphokinase: prs (UC78_0872).
  1-(5'-Phosphoribosyl)-5-amino-4-imidazolecarboxamide <=> 5-Amino-4-imidazolecarboxyamide. 1-(5'-Phosphoribosyl)-5-amino-4-imidazolecarboxamide + Diphosphate <=> 5-Amino-4-imidazolecarboxyamide + 5-Phospho-alpha-D-ribose 1-diphosphate (R04378, EC 2.4.2.7). Catalysed by adenine phosphoribosyltransferase: apt (UC78_0881).
  dAMP <=> dADP. ATP + dAMP <=> ADP + dADP (R01547, EC 2.7.4.3). Catalysed by adenylate kinase: adk.
  dAMP <=> Deoxyadenosine. dAMP + H2O <=> Deoxyadenosine + Orthophosphate (R02088, EC 3.1.3.5). Catalysed by 5'/3'-nucleotidase: surE.
  AMP <=> Adenine. AMP + Diphosphate <=> Adenine + 5-Phospho-alpha-D-ribose 1-diphosphate (R00190, EC 2.4.2.7). Catalysed by adenine phosphoribosyltransferase: apt.
  Adenosine <=> Adenine. Adenosine + Orthophosphate <=> Adenine + alpha-D-Ribose 1-phosphate (R01561, EC 2.4.2.1). Catalysed by purine-nucleoside/S-methyl-5'-thioadenosine phosphorylase / adenosine deaminase: UC78_1166.
  Xanthine => Xanthosine 5'-phosphate. Xanthosine 5'-phosphate + Diphosphate <=> Xanthine + 5-Phospho-alpha-D-ribose 1-diphosphate (R02142, EC 2.4.2.22). Catalysed by xanthine phosphoribosyltransferase: gpt (UC78_1317).
  Xanthosine 5'-phosphate => Xanthosine. Xanthosine 5'-phosphate + H2O <=> Xanthosine + Orthophosphate (R02719, EC 3.1.3.5). Catalysed by 5'/3'-nucleotidase: surE.
  ADP => P1,P4-Bis(5'-adenosyl)tetraphosphate. ADP + ATP <=> Orthophosphate + P1,P4-Bis(5'-adenosyl)tetraphosphate (R00126, EC 2.7.7.53). Catalysed by ATP adenylyltransferase: UC78_0487.
  Guanine => GMP. GMP + Diphosphate <=> Guanine + 5-Phospho-alpha-D-ribose 1-diphosphate (R01229, EC 2.4.2.22). Catalysed by xanthine phosphoribosyltransferase: gpt.
  dGTP => dGMP. dGTP + H2O <=> dGMP + Diphosphate (R01855, EC 3.6.1.-). Catalysed by XTP/dITP diphosphohydrolase: UC78_1321.
  dGMP <=> Deoxyguanosine. dGMP + H2O <=> Deoxyguanosine + Orthophosphate (R01968, EC 3.1.3.5). Catalysed by 5'/3'-nucleotidase: surE.
  dGMP <=> dGDP. ATP + dGMP <=> ADP + dGDP (R02090, EC 2.7.4.8). Catalysed by guanylate kinase: gmk.
  N6-Succino-2-amino-2'-deoxyadenylate => dZMP. N6-Succino-2-amino-2'-deoxyadenylate <=> dZMP + Fumarate (R12851, EC 4.3.2.2). Catalysed by adenylosuccinate lyase: purB.
  dZMP => dZDP. dZMP + ATP <=> dZDP + ADP (R12852, EC 2.7.4.8). Catalysed by guanylate kinase: gmk.
  dZDP => dZTP. dZDP + ATP <=> dZTP + ADP (R12853, EC 2.7.4.6). Catalysed by nucleoside-diphosphate kinase: ndk.
  GTP => Guanosine 3'-diphosphate 5'-triphosphate. ATP + GTP <=> AMP + Guanosine 3'-diphosphate 5'-triphosphate (R00429, EC 2.7.6.5). Catalysed by GTP diphosphokinase / guanosine-3',5'-bis(diphosphate) 3'-diphosphatase: relA (UC78_1223).
  Guanosine 3'-diphosphate 5'-triphosphate <=> Guanosine 3',5'-bis(diphosphate). Guanosine 3'-diphosphate 5'-triphosphate + H2O <=> Guanosine 3',5'-bis(diphosphate) + Orthophosphate (R03409, EC 3.6.1.11, 3.6.1.40). Catalysed by exopolyphosphatase / guanosine-5'-triphosphate,3'-diphosphate pyrophosphatase: gppA (UC78_0341), UC78_1187.
  Guanosine 3',5'-bis(diphosphate) <=> GDP. Guanosine 3',5'-bis(diphosphate) + H2O <=> GDP + Diphosphate (R00336, EC 3.1.7.2). Catalysed by GTP diphosphokinase / guanosine-3',5'-bis(diphosphate) 3'-diphosphatase: relA.
  IDP <=> ITP. ATP + IDP <=> ADP + ITP (R00722, EC 2.7.4.6). Catalysed by nucleoside-diphosphate kinase: ndk.
  ITP => IMP. ITP + H2O <=> IMP + Diphosphate (R00720, EC 3.6.1.66). Catalysed by XTP/dITP diphosphohydrolase: UC78_1321.
  alpha-D-Ribose 1-phosphate <=> D-Ribose 5-phosphate (R01057, EC 5.4.2.2). Catalysed by phosphomannomutase / phosphoglucomutase: algC (UC78_1349).
  XTP => Xanthosine 5'-phosphate. XTP + H2O <=> Xanthosine 5'-phosphate + Diphosphate (R02720, EC 3.6.1.66). Catalysed by XTP/dITP diphosphohydrolase: UC78_1321.
  dIDP <=> dITP. ATP + dIDP <=> ADP + dITP (R03530, EC 2.7.4.6). Catalysed by nucleoside-diphosphate kinase: ndk.
  dITP => 2'-Deoxyinosine 5'-phosphate. dITP + H2O <=> 2'-Deoxyinosine 5'-phosphate + Diphosphate (R03531, EC 3.6.1.66). Catalysed by XTP/dITP diphosphohydrolase: UC78_1321.
  3'-AMP => Adenosine. 3'-AMP + H2O <=> Adenosine + Orthophosphate (R01562, EC 3.1.3.6). Catalysed by 5'/3'-nucleotidase: surE.
  Guanosine 3'-phosphate => Guanosine. Guanosine 3'-phosphate + H2O <=> Guanosine + Orthophosphate (R02148, EC 3.1.3.6). Catalysed by 5'/3'-nucleotidase: surE.
  Sulfate => Adenylyl sulfate. ATP + Sulfate <=> Diphosphate + Adenylyl sulfate (R00529, EC 2.7.7.4). Catalysed by sulfate adenylyltransferase: sat (UC78_1539).
  Adenylyl sulfate => P1,P4-Bis(5'-adenosyl)tetraphosphate. Adenylyl sulfate + ATP <=> Sulfate + P1,P4-Bis(5'-adenosyl)tetraphosphate (R01618, EC 2.7.7.53). Catalysed by ATP adenylyltransferase: UC78_0487.

Name of this pathway: Purine metabolism - Campylobacter jejuni subsp. jejuni 35925B2
KEGG pathway cjq00230
Class: Metabolism > Nucleotide metabolism

## Modules complete in this genome
  Adenine ribonucleotide biosynthesis, IMP => ADP,ATP (M00049)
  Guanine ribonucleotide biosynthesis, IMP => GDP,GTP (M00050)
  Deoxyribonucleotide biosynthesis, ADP/GDP/CDP/UDP => dATP/dGTP/dCTP/dUTP (M00053)
  PRPP biosynthesis, ribose-5P => PRPP (M00005)
